Lysine biosynthesis in Yarrowia lipolytica
Subsystem of Genome-scale model of Yarrowia lipolytica W29 (yhong075-sketch/iyali26_gem), a genome-scale metabolic model of Yarrowia lipolytica. It holds 9 reactions and 10 genes.

1. 2-aminoadipate transaminase, EC 2.6.1.39, 2.6.1.57
   2-oxoadipic acid + L-glutamate + 2 H+_p+1 ⇌ 2-oxoglutarate + L-2-aminoadipate  (cytoplasm)
   Genes: COBRAProtein18 or YALI1_E24922g or YALI1_E34072g

2. saccharopine dehydrogenase (NAD, L-lysine forming), EC 1.5.1.7
   H2O + NAD + L-saccharopine + H+_p+1 ⇌ 2-oxoglutarate + NADH + L-lysine  (cytoplasm)
   Genes: COBRAProtein615

3. L-aminoadipate-semialdehyde dehydrogenase (NADPH), EC 1.2.1.31
   H+_p+1 + NADPH + L-2-aminoadipate ⇌ H2O + NADP(+)_C21H28N7O17P3 + L-allysine  (cytoplasm)
   Genes: COBRAProtein463 and COBRAProtein464

4. saccharopine dehydrogenase (NADP, L-glutamate forming), EC 1.5.1.10
   H+_p+1 + NADPH + L-glutamate + L-allysine ⇌ H2O + NADP(+)_C21H28N7O17P3 + L-saccharopine  (cytoplasm)
   Genes: YALI1_D29481g

5. homocitrate synthase, EC 2.3.3.14
   acetyl-CoA + 2-oxoglutarate + H2O → coenzyme A + homocitrate  (nucleus)
   Genes: COBRAProtein421

6. homocitrate synthase, EC 2.3.3.14
   H2O + acetyl-CoA + 2-oxoglutarate → coenzyme A + homocitrate  (mitochondria)
   Genes: COBRAProtein421

7. 2-methylcitrate dehydratase, EC 4.2.1.114, 4.2.1.36
   homocitrate ⇌ H2O + but-1-ene-1,2,4-tricarboxylic acid + 3 H+_p+1  (mitochondria)
   Genes: COBRAProtein33

8. homoacontinate hydratase, EC 4.2.1.36
   H2O + but-1-ene-1,2,4-tricarboxylic acid + 3 H+_p+1 ⇌ homoisocitrate  (mitochondria)
   Genes: COBRAProtein33

9. homoisocitrate dehydrogenase, EC 1.1.1.87
   NAD + homoisocitrate → 2 H+_p+1 + NADH + carbon dioxide + 2-oxoadipic acid  (mitochondria)
   Genes: YALI1_D13238g